Glycine and Serine Metabolism in an organism or community that the file does not name
Subsystem of EcuniculiGBM1 (maureencarey/paradigm), a genome-scale metabolic model of an organism or community that the file does not name. It holds 4 reactions and 4 genes.
The model file names no subsystems; reactions are grouped by the subsystem or pathway that their identifiers have in BiGG, VMH, KEGG or MetaCyc, so a group may be only a fragment of its pathway.

- Nicotinamide adenine dinucleotide phosphate + D-Serine -> 2-Aminomalonate semialdehyde + H+ + Nicotinamide adenine dinucleotide phosphate - reduced in the cytosol. D-serine dehydrogenase, encoded by ECU08_1150-t26_1-p1. Rhea 30109, 30110; MetaNetX MNXR97797.
- L-Serine + 5,6,7,8-Tetrahydrofolate -> Glycine + H2O + 5,10-Methylenetetrahydrofolate in the cytosol. Glycine hydroxymethyltransferase, reversible (EC 2.1.2.1), encoded by ECU01_0190-t26_1-p1 or ECU01_1420-t26_1-p1. Rhea 15483, 15484; KEGG R00945; MetaNetX MNXR100142.
- Acetyl-CoA + Glycine -> L-2-Amino-3-oxobutanoate + Coenzyme A in the cytosol. Glycine C-acetyltransferase (EC 2.3.1.29, 2.3.1.37), encoded by ECU05_0730-t26_1-p1. Rhea 20739, 20738; KEGG R00371; MetaNetX MNXR100313.
- Nicotinamide adenine dinucleotide phosphate + L-Serine -> 2-Aminomalonate semialdehyde + H+ + Nicotinamide adenine dinucleotide phosphate - reduced in the cytosol. L-serine dehydrogenase (EC 1.1.1.276), encoded by ECU08_1150-t26_1-p1. Rhea 21596, 21599; KEGG R06126; MetaNetX MNXR101242.

Genes: ECU08_1150-t26_1-p1, ECU05_0730-t26_1-p1, ECU01_0190-t26_1-p1, ECU01_1420-t26_1-p1